One subsystem of 1496.2545.PATRIC.KEGGprot.bhi (csbl/cdifficile_diet_interactions), a genome-scale metabolic model of an organism or community that the file does not name: 41 reactions.
The model file names no subsystems; reactions are grouped by the subsystem or pathway that their identifiers have in BiGG, VMH, KEGG or MetaCyc, so a group may be only a fragment of its pathway.

reaction | equation | compartment | EC | gene rule | PMID
Trans-Rxnbwi-115362.Ce.Maizeexp.Lys_Lys | L-Lysine [extracellular] <-> L-Lysine [cytosol] | several | - | - | -
Cotransport of L-histidine and H+ | 2 H+ [extracellular] + 2 L-Histidine [extracellular] <-> 2 H+ [cytosol] + 2 L-Histidine [cytosol] | several | - | - | -
Riboflavin permease | Riboflavin [extracellular] <-> Riboflavin [cytosol] | several | - | - | -
RXN0-5267.cp | 4 H+ [extracellular] <-> 4 H+ [cytosol] | several | - | - | -
Hypoxanthine transport (periplasm) | HYXN [extracellular] <-> HYXN [cytosol] | several | - | - | -
TRANS-RXN0-240.cp | BIOT [extracellular] <-> BIOT [cytosol] | several | - | - | -
Trithionate Reductase | Trithionate [extracellular] + Menaquinol 8 [extracellular] <-> Menaquinone 8 [cytosol] + Sulfite [cytosol] + H2S2O3 [cytosol] | several | - | - | -
sulfate transport exchange via proton symport | Sulfite [extracellular] + H+ [extracellular] <-> H+ [cytosol] + Sulfite [cytosol] | several | - | - | -
D-Glucose 6-phosphate transport via proton symport | D-glucose-6-phosphate [extracellular] + H+ [extracellular] <-> H+ [cytosol] + D-glucose-6-phosphate [cytosol] | several | - | - | -
Glucose-6-phosphate transport via phosphate antiport | 2 Phosphate [extracellular] + D-glucose-6-phosphate [extracellular] <-> 2 Phosphate [cytosol] + D-glucose-6-phosphate [cytosol] | several | - | - | -
Nicotinamide Transport | Nicotinamide [extracellular] <-> Nicotinamide [cytosol] | several | - | - | -
Pantothenate transport via diffusion (extracellular to periplasm) | PAN [extracellular] <-> PAN [cytosol] | several | - | - | -
sodium proton antiporter (H:NA is 1.5) (periplasm) | 2 Na+ [extracellular] + 3 H+ [extracellular] <-> 3 H+ [cytosol] + 2 Na+ [cytosol] | several | - | - | -
cytosine transport via diffusion (extracellular to periplasm) | Cytosine [extracellular] <-> Cytosine [cytosol] | several | - | - | -
L-isoleucine transport via diffusion (extracellular to periplasm) | L-Isoleucine [extracellular] <-> L-Isoleucine [cytosol] | several | - | - | -
- | L-Glutamate [extracellular] + L-Proline [extracellular] <-> L-Glutamate [cytosol] + L-Proline [cytosol] | several | - | - | -
Aspartate-glutamate transporter | L-Glutamate [extracellular] + L-Aspartate [extracellular] <-> L-Glutamate [cytosol] + L-Aspartate [cytosol] | several | - | - | -
Cotransport of L-methionine and H+ | 2 L-Methionine [extracellular] + 2 H+ [extracellular] <-> 2 L-Methionine [cytosol] + 2 H+ [cytosol] | several | - | - | -
L-arginine transport via diffusion (extracellular to periplasm) | L-Arginine [extracellular] <-> L-Arginine [cytosol] | several | - | - | -
sodium independent glutamine/arginine exchange | L-Arginine [extracellular] + L-Glutamine [extracellular] <-> L-Arginine [cytosol] + L-Glutamine [cytosol] | several | - | - | -
manganese transport in via permease (no H+) | Mn2+ [extracellular] <-> Mn2+ [cytosol] | several | - | - | -
Cotransport of L-phenylalanine and H+ | 2 L-Phenylalanine [extracellular] + 2 H+ [extracellular] <-> 2 L-Phenylalanine [cytosol] + 2 H+ [cytosol] | several | - | - | -
calcium (Ca+2) transport via diffusion (extracellular to periplasm) | Ca2+ [extracellular] <-> Ca2+ [cytosol] | several | - | - | -
Folate Transport (Plasma Membrane) | Folate [extracellular] <-> Folate [cytosol] | several | - | - | -
cobalt (Co+2) transport via diffusion (extracellular to periplasm) | Co2+ [extracellular] <-> Co2+ [cytosol] | several | - | - | -
sucrose transport transport via diffusion (extracellular to periplasm) | Sucrose [extracellular] <-> Sucrose [cytosol] | several | - | - | -
Trans-Rxnbwi-115362.Ce.Maizeexp.Val_Val | L-Valine [extracellular] <-> L-Valine [cytosol] | several | - | - | -
Cotransport of L-leucine and H+ | 2 H+ [extracellular] + 2 L-Leucine [extracellular] <-> 2 H+ [cytosol] + 2 L-Leucine [cytosol] | several | - | - | -
tryptophan uptake | L-Tryptophan [extracellular] <-> L-Tryptophan [cytosol] | several | - | - | -
nitrite Reductase (Menaquinole-8, periplasm) | H+ [extracellular] + Nitrite [extracellular] + 3 Menaquinol 8 [extracellular] -> 2 H2O [cytosol] + NH3 [cytosol] + 3 Menaquinone 8 [cytosol] | several | - | - | -
Vitamin B6 Transport (Plasma Membrane) | Pyridoxol [extracellular] <-> Pyridoxol [cytosol] | several | - | - | -
magnesium transport in/out via permease (no H+) | Mg [extracellular] <-> Mg [cytosol] | several | 1.A.35.-.- | - | -
Chloride/Proton Antiport | 2 Cl- [extracellular] + H+ [extracellular] <-> H+ [cytosol] + 2 Cl- [cytosol] | several | - | - | -
L-tyrosine transport via diffusion (extracellular to periplasm) | L-Tyrosine [extracellular] <-> L-Tyrosine [cytosol] | several | - | - | -
Cotransport of L-alanine and H+ | 2 L-Alanine [extracellular] + 2 H+ [extracellular] <-> 2 L-Alanine [cytosol] + 2 H+ [cytosol] | several | - | - | -
L-threonine  via sodium symport (periplasm) | L-Threonine [extracellular] + Na+ [extracellular] <-> L-Threonine [cytosol] + Na+ [cytosol] | several | - | - | -
Trans-Rxnbwi-115637.Ce.Maizeexp.Asn_Asn | H+ [extracellular] + L-Asparagine [extracellular] <-> H+ [cytosol] + L-Asparagine [cytosol] | several | - | - | -
Cotransport of L-cysteine and H+ | 2 H+ [extracellular] + 2 L-Cysteine [extracellular] <-> 2 H+ [cytosol] + 2 L-Cysteine [cytosol] | several | - | - | -
Cotransport of L-glycine and H+ | 2 Glycine [extracellular] + 2 H+ [extracellular] <-> 2 Glycine [cytosol] + 2 H+ [cytosol] | several | - | - | -
Cotransport of L-serine and H+ | 2 L-Serine [extracellular] + 2 H+ [extracellular] <-> 2 L-Serine [cytosol] + 2 H+ [cytosol] | several | - | - | -
D-Glucose Transport Via Pep:Pyr Pts | D-Glucose [extracellular] + Phosphoenolpyruvate [cytosol] -> Pyruvate [cytosol] + D-glucose-6-phosphate [cytosol] | several | - | - | -

Subsystem: Transport